EMBL GEMs Paenibacillus alvei DSM 29: Exchange and demand reactions
Organism: Paenibacillus alvei DSM 29
178 reactions.

Boundary reactions, extracellular space, both ways: D-Glucose; H2O; 2',3'-Cyclic AMP; 2',3'-Cyclic CMP; 2',3'-Cyclic GMP; Meso-2,6-Diaminoheptanedioate; H+; 2-Phosphoglycolate; D-Glycerate 2-phosphate; 3,4-Dihydroxybenzoate; L-Leucine; 3'-AMP; 3'-cmp; 3'-GMP; 3 Hydroxyphenylacetic acid; L-alanine-D-glutamate-meso-2,6-diaminoheptanedioate; 3-Phospho-D-glycerate; 3'-UMP; 4-Hydroxybenzoate; L-Alanine; Chloride; Dextrin; L-Arabinose; L Arabinitol; 4-Aminobutanoate; Acetaldehyde; N-Acetyl-D-glucosamine; Acetate; Choline; Phosphate; Adenosine; Ammonium; Adenine; 2-Oxoglutarate; L-Malate; D-Alanyl-D-alanine; D-Alanine; L-Serine; L-Threonine; Cys-Gly; Maltose; Maltotriose; Starch n=1200 repeat units (300 repeat units amylose, 900 repeat units amylopectin, corresponds to potatoe starch); Amylose (n=300 repeat units, alpha-1,4-glc); N-Acetyl-D-glucosamine(anhydrous)N-Acetylmuramic acid; D Arabinose; Fe3+; L-Lysine; L-Aspartate; Arsenite; Arsenate; Potassium; Methanol; Butyrate (n-C4:0); Benzoate; Calcium; 1,5-Diaminopentane; Choline sulfate; N,N'-diacetylchitobiose; Citrate; Magnesium; Mn2+; Co2+; Zinc; Succinate; Formate; Oxalate; CO2; L-Carnitine; Cytosine; Cu2+; Cu+; O2; L-Glutamate; Cytidine; Diacetyl; Deoxycytidine; 2-Dehydro-3-deoxy-D-gluconate; Dimethyl sulfide; Dimethyl sulfoxide; Deoxyribose; D-Galacturonate; Ethanolamine; Ethanesulfonate; Ethanol; H2; Fe2+; Enterochelin; Fumarate; D-Galactose; Galactitol; D-Glucosamine; Reduced glutathione; D Gluconate; D-Glucuronate; Glycerol 3-phosphate; Glycine betaine; Glycogen (n=1500 repeat units) (glc alpha 1,4/6 glc); Glycerol; Guanosine; Oxidized glutathione; Hydrogen peroxide; Guanine; Hydrogen sulfide; 3-hydroxycinnamic acid; Protoheme; 4-Hydroxyphenylacetate; Hypoxanthine; Taurine; Isobutyrate; L-Isoleucine; Myo-Inositol; Isethionic acid; Lactose; L-Lactate; Maltoheptaose; D-Mannose; Two linked disacharide pentapeptide murein units (uncrosslinked, middle of chain); Two disacharide linked murein units, pentapeptide crosslinked tetrapeptide (A2pm->D-ala) (middle of chain); Two disacharide linked murein units, pentapeptide corsslinked tripeptide (A2pm->A2pm) (middle of chain); Three linked disacharide pentapeptide murein units (uncrosslinked, middle of chain); Three disacharide linked murein units (pentapeptide crosslinked tetrapeptide (A2pm->D-ala) tetrapeptide corsslinked tetrapeptide (A2pm->D-ala)) (middle of chain); Two disacharide linked murein units, tetrapeptide corsslinked tetrapeptide (A2pm->D-ala) (middle of chain); Three disacharide linked murein units (tetrapeptide crosslinked tetrapeptide (A2pm->D-ala) & tetrapeptide corsslinked tetrapeptide (A2pm->D-ala)) (middle of chain); Two linked disacharide pentapeptide and tetrapeptide murein units (uncrosslinked, middle of chain); Two linked disacharide tetrapeptide murein units (uncrosslinked, middle of chain); Two linked disacharide tetrapeptide and tripeptide murein units (uncrosslinked, middle of chain); Two linked disacharide pentapeptide and tripeptide murein units (uncrosslinked, middle of chain); L-Methionine; L Methionine S oxide; Molybdate; Undecaprenyl-diphospho-N-acetylmuramoyl-(N-acetylglucosamine)-L-ala-D-glu-meso-2,6-diaminopimeloyl-D-ala-D-ala; Undecaprenyl diphosphate; Methanesulfonate; Nitrous oxide; Nitrogen; Nitrite; Nitrate; Nitric oxide; Uridine; Oxaloacetate; Undecaprenyl diphosphate galactose-rhamnose-mannose-abequose-acetyl; Orotate; Phenylacetic acid; Phthiocerol dimycocerosate A (Mtb); Phosphoenolpyruvate; (R)-Pantothenate; Propionate (n-C3:0); O-Phospho-L-serine; Putrescine.
Boundary reactions, extracellular space, both ways: Pullulan (n=1200 repeat units, alpha-1,4 and alph-1,6 bounds); Pyruvate; Sulfate; Urate; L-Valine; Raffinose; Ribitol; Spermidine; D-Ribose; D-Sorbitol; Sulfite; Sulfur; Sucrose; Thiamin; Thymidine; Toluene; Trehalose; Thiosulfate; Undecaprenyl phosphate; Uracil; Xanthine; D-Xylose.
Boundary reactions, cytosol, leaves the system: 5'-deoxyribose; Aminoacetaldehyde; 4-hydroxy-5-methyl-3(2H)-furanone; Lipoate (protein bound); Molybdate; Siroheme.